One subsystem of model_r7 (LabFisUFV/lista-GEM), a genome-scale metabolic model of an organism or community that the file does not name: 3 reactions and 2 genes.
The model file names no subsystems; reactions are grouped by the subsystem or pathway that their identifiers have in BiGG, VMH, KEGG or MetaCyc, so a group may be only a fragment of its pathway.

1. squalene epoxidase (NAD), EC 1.14.14.17
   H+ + NADH + oxygen + squalene => (S)-2,3-epoxysqualene + H2O + NAD  (endoplasmic reticulum)
   Genes: ODQ70861.1
   Note: Included by getModelFromHomology

2. squalene epoxidase (NADP), EC 1.14.14.17
   H+ + NADPH + oxygen + squalene => (S)-2,3-epoxysqualene + H2O + NADP(+)  (endoplasmic reticulum)
   Genes: ODQ70861.1
   Note: Included by getModelFromHomology

3. squalene synthase, EC 2.5.1.21
   2 farnesyl diphosphate + H+ + NADPH => 2 diphosphate + NADP(+) + squalene  (cytoplasm)
   Genes: ODQ75776.1
   Note: Included by getModelFromHomology

Genes: ODQ70861.1, ODQ75776.1

Subsystem: Sesquiterpenoid and triterpenoid biosynthesis